One subsystem of 1950563.0 (lanl/friendlyNets), a genome-scale metabolic model of Bacteroidales bacterium UBA4298: 4 reactions and 5 genes.
The model file names no subsystems; reactions are grouped by the subsystem or pathway that their identifiers have in BiGG, VMH, KEGG or MetaCyc, so a group may be only a fragment of its pathway.

1. ATP:D-fructose-6-phosphate 1-phosphotransferase, EC 2.7.1.11
   D-fructose-6-phosphate + ATP => D-fructose-1,6-bisphosphate + ADP + H+  (cytosol)
   Genes: MDA3823722.1 or MDA3821417.1 or MDA3822058.1

2. D-fructose-1,6-bisphosphate D-glyceraldehyde-3-phosphate-lyase (glycerone-phosphate-forming), EC 4.1.2.13
   D-fructose-1,6-bisphosphate <=> Glycerone-phosphate + Glyceraldehyde3-phosphate  (cytosol)
   Genes: MDA3823259.1

3. (2R)-O-phospho-3-sulfolactate sulfo-lyase, EC 4.4.1.19
   Phosphoenolpyruvate + Sulfite => (2R)-Phosphosulfolactate  (cytosol)
   Genes: MDA3821721.1

4. S-(hydroxymethyl)glutathione synthase, EC 4.4.1.22
   Formaldehyde + GSH <=> S-(Hydroxymethyl)glutathione  (cytosol)

Subsystem: Methane metabolism